Fatty Acid Degradation in Citrobacter koseri ATCC BAA-895
Subsystem of 290338.8 (emmamglass/ProbioticsAndWomensHealth), a genome-scale metabolic model of Citrobacter koseri ATCC BAA-895. It holds 10 reactions and 18 genes.
The model file names no subsystems; reactions are grouped by the subsystem or pathway that their identifiers have in BiGG, VMH, KEGG or MetaCyc, so a group may be only a fragment of its pathway.
Gene identifiers with a prefix, such as cko:CKO_00188, appear to be sequence matches in KEGG and can belong to other species.

reaction | equation | compartment | EC | gene rule | PMID
cis,cis-3,6-Dodecadienoyl-CoA delta3-cis-delta2-trans-isomerase | cis,cis-3,6-Dodecadienoyl-CoA <-> trans,cis-Lauro-2,6-dienoyl-CoA | cytosol | 5.3.3.8 | cko:CKO_00188 | -
primary_alcohol:NAD+ oxidoreductase | 1-Alcohol + NAD <-> RCHO + NADH + H+ | cytosol | 1.1.1.1, 1.1.1.71 | cko:CKO_01318 or bans:BAPAT_3413 or cko:CKO_03104 or hya:HY04AAS1_1631 or cko:CKO_01455 or mft:XA26_38970 or cko:CKO_05045 or reh:H16_B1699 or trb:HB776_05105 | -
Acetyl-Coa C-Acyltransferase, Putative / 3-Ketoacyl-Coa Thiolase, Putative | 2 Acetyl-CoA <-> CoA + Acetoacetyl-CoA | cytosol | 2.3.1.9 | cko:CKO_04222 or cko:CKO_00545 | -
Long-Chain-3-Hydroxyacyl-Coa Dehydrogenase | NAD + (S)-3-Hydroxybutyryl-CoA <-> Acetoacetyl-CoA + NADH + H+ | cytosol | 1.1.1.211, 1.1.1.35 | cko:CKO_00188 or cko:CKO_00449 | -
Butanoyl-CoA:oxygen 2-oxidoreductase | FAD + Butyryl-CoA <-> Crotonyl-CoA + FADH2 | cytosol | 1.3.3.6, 1.3.8.1, 1.3.99.- | fnu:FN1424 or cko:CKO_02965 or chy:CHY_1350 or rpy:Y013_03385 | -
Probable Enoyl-Coa Hydratase/Isomerase | Crotonyl-CoA + H2O <-> (S)-3-Hydroxybutyryl-CoA | cytosol | 4.2.1.-, 4.2.1.17, 4.2.1.55 | cko:CKO_00188 or cko:CKO_00449 or dex:HWD60_13890 | -
(S)-3-Hydroxybutanoyl-CoA 3-epimerase | (S)-3-Hydroxybutyryl-CoA <-> (R)-3-Hydroxybutanoyl-CoA | cytosol | 5.1.2.3 | cko:CKO_00188 or cko:CKO_00449 | -
Lauroyl-CoA:(acceptor) 2,3-oxidoreductase | FADH2 + (2E)-Dodecenoyl-CoA -> FAD + Lauroyl-CoA | cytosol | 1.3.3.6, 1.3.99.-, 1.3.99.13 | cko:CKO_02965 or rpy:Y013_03385 | -
Octanoyl-CoA:oxygen 2-oxidoreductase | FADH2 + (2E)-Octenoyl-CoA -> FAD + Octanoyl-CoA | cytosol | 1.3.3.6, 1.3.99.-, 1.3.99.13 | cko:CKO_02965 or rpy:Y013_03385 | -
Decanoyl-CoA:(acceptor) 2,3-oxidoreductase | FADH2 + (2E)-Decenoyl-CoA -> FAD + Decanoyl-CoA | cytosol | 1.3.3.6, 1.3.99.-, 1.3.99.13 | cko:CKO_02965 or rpy:Y013_03385 | -